One subsystem of Gut microbiome atlas model msp_1747, a genome-scale metabolic model of Faecalicatena fissicatena (metagenomic species pangenome msp_1747): 27 reactions.
The model file names no subsystems; reactions are grouped by the subsystem or pathway that their identifiers have in BiGG, VMH, KEGG or MetaCyc, so a group may be only a fragment of its pathway.

- UDP-glucose <=> UDP-galactose in the cytosol. UDPglucose 4-epimerase (EC 5.1.3.2), no gene assigned.
- UDP-galactose <=> UDP-D-galacto-1,4-furanose in the cytosol. UDP-D-galactopyranose furanomutase (EC 5.4.99.9), no gene assigned.
- UDP-glucose + D-Galactose 1-phosphate <=> UDP-galactose + Glucose-1-phosphate in the cytosol. UDPglucose:alpha-D-galactose-1-phosphate uridylyltransferase (EC 2.7.7.12), no gene assigned.
- H2O + Galactosylglycerol => Glycerol + Galactose in the cytosol. Galactosylglycerol galactohydrolase (EC 3.2.1.22), no gene assigned.
- ATP + Galactose => ADP + D-Galactose 1-phosphate in the cytosol. ATP:D-galactose 1-phosphotransferase (EC 2.7.1.6), no gene assigned.
- NADH + H+ + Galactose <=> NAD + Dulcose in the cytosol. D-Galactose:NAD+ 1-oxidoreductase (EC 1.1.1.21), no gene assigned.
- H+ + Dulcose + Protein N-pros-phosphohistidine => Galactitol 1-phosphate + Protein histidine in the cytosol. Protein-N(pai)-phosphohistidine:sugar N(pai)-phosphotransferase (EC 2.7.1.69), no gene assigned.
- NAD + Galactitol 1-phosphate <=> NADH + H+ + D-Tagatose 6-phosphate in the cytosol. Galactitol-1-phosphate:NAD oxidoreductase (EC 1.1.1.251), no gene assigned.
- ATP + D-Tagatose 6-phosphate => ADP + D-Tagatose 1,6-biphosphate in the cytosol. ATP:D-tagatose-6-phosphate 1-phosphotransferase (EC 2.7.1.11, 2.7.1.144, 2.7.1.145, 2.7.1.56), no gene assigned.
- D-Tagatose 1,6-biphosphate <=> Glycerone-phosphate + Glyceraldehyde3-phosphate in the cytosol. D-Tagatose 1,6-bisphosphate triosephosphate lyase (EC 4.1.2.40), no gene assigned.
- ITP + D-Tagatose 6-phosphate <=> IDP + D-Tagatose 1,6-biphosphate in the cytosol. ITP:D-Tagatose 6-phosphate 1-phosphotransferase (EC 2.7.1.11), no gene assigned.
- CTP + D-Tagatose 6-phosphate => CDP + D-Tagatose 1,6-biphosphate in the cytosol. CTP:D-Tagatose 6-phosphate 1-phosphotransferase (EC 2.7.1.11), no gene assigned.
- UTP + D-Tagatose 6-phosphate => UDP + D-Tagatose 1,6-biphosphate in the cytosol. UTP:D-Tagatose 6-phosphate 1-phosphotransferase (EC 2.7.1.11), no gene assigned.
- NADPH + H+ + Galactose <=> NADP + Dulcose in the cytosol. D-Galactose:NADP+ 1-oxidoreductase (EC 1.1.1.21), no gene assigned.
- H2O + Galactinol => Galactose + L-Inositol in the cytosol. 1-alpha-D-Galactosyl-myo-inositol galactohydrolase (EC 3.2.1.22), no gene assigned.
- H2O + Epimelibiose => Galactose + D-Mannose in the cytosol. Epimelibiose galactohydrolase (EC 3.2.1.22), no gene assigned.
- H2O + Melibiitol => Galactose + Sorbitol in the cytosol. Melibiitol galactohydrolase (EC 3.2.1.22), no gene assigned.
- H2O + Lactose-6-phosphate => beta-D-Glucose + 6-Phospho-D-galactose in the cytosol. Lactose 6-phosphate 6-phosphogalactohydrolase (EC 3.2.1.85), no gene assigned.
- H2O + Stachyose => Galactose + Melitose in the cytosol. a-galactosidase (stachyose) (EC 3.2.1.22), no gene assigned.
- H2O + Melitose => Sucrose + Galactose in the cytosol. Raffinose galactohydrolase (EC 3.2.1.22), no gene assigned.
- H2O + Sucrose => D-Glucose + D-Fructose in the cytosol. alpha-D-Glucoside glucohydrolase (EC 3.2.1.20, 3.2.1.26, 3.2.1.48), no gene assigned.
- H2O + Melitose => D-Fructose + Melibiose in the cytosol. Raffinose fructohydrolase (EC 3.2.1.26), no gene assigned.
- H2O + Melibiose => D-Glucose + Galactose in the cytosol. alpha-D-Glucoside glucohydrolase (EC 3.2.1.20, 3.2.1.22), no gene assigned.
- H2O + Stachyose => D-Fructose + Manninotriose in the cytosol. Stachyose fructohydrolase (EC 3.2.1.26), no gene assigned.
- H2O + Manninotriose => Galactose + Melibiose in the cytosol. rxn03838 (EC 3.2.1.22), no gene assigned.
- H+ + N-Acetyl-D-chondrosamine + Protein N-pros-phosphohistidine => N-Acetyl-D-galactosamine 6-phosphate + Protein histidine in the cytosol. Protein-N(pai)-phosphohistidine:N-Acetyl-D-galactosamine (EC 2.7.1.69), no gene assigned.
- H+ + D-Chondrosamine + Protein N-pros-phosphohistidine => D-Galactosamine 6-phosphate + Protein histidine in the cytosol. Protein-N(pai)-phosphohistidine:D-Galactosamine (EC 2.7.1.69), no gene assigned.

Subsystem: Galactose metabolism